Fatty acid synthesis in Escherichia coli DEC10F
Subsystem of AGORA2 Escherichia coli DEC10F, a genome-scale metabolic model of Escherichia coli DEC10F, version 2.01. It holds 132 reactions and 11 genes.

1. 10-methyl-trans-undec-2-enoyl-ACPNAD+ oxidoreductase (A-specific), EC 1.3.1.9
   10-methyl-trans-undec-2-enoyl-ACP + H+ + NADH -> 10-methyl-undecanoyl-ACP + NAD+  (cytosol)
   Genes: BD14_RS17020
   MetaNetX MNXR27722

2. 10-methyl-undecanoyl-ACPmalonyl-[acyl-carrier-protein] C-acyltransferase (decarboxylating), EC 2.3.1.41
   10-methyl-undecanoyl-ACP + H+ + Malonyl-[acyl-carrier protein] -> 12-methyl-3-oxo-tridecanoyl-ACP + acyl carrier protein + CO2  (cytosol)
   Genes: BD14_RS18320 and BD14_RS18300
   MetaNetX MNXR47572

3. 12-methyl-3-oxo-tridecanoyl-ACPNADP+ oxidoreductase, EC 1.1.1.100
   12-methyl-3-oxo-tridecanoyl-ACP + H+ + NADPH <-> 12-methyl-3-hydroxy-tridecanoyl-ACP + NADP+  (cytosol)
   Genes: BD14_RS18310
   MetaNetX MNXR27700

4. Fatty-acyl-ACP synthase (n-C14:0ACP), reversed
   acyl carrier protein + CO2 + H2O + Myristoyl-ACP (n-C14:0ACP) + 2 NADP+ -> Dodecanoyl-ACP (n-C12:0ACP) + 3 H+ + Malonyl-[acyl-carrier protein] + 2 NADPH  (cytosol)
   MetaNetX MNXR55397

5. 3-oxoacyl-[acyl-carrier-protein] synthase (n-C14:0), EC 2.3.1.41
   Dodecanoyl-ACP (n-C12:0ACP) + H+ + Malonyl-[acyl-carrier protein] -> 3-Oxotetradecanoyl-[acyl-carrier protein] + acyl carrier protein + CO2  (cytosol)
   Genes: (BD14_RS18300 and BD14_RS18320) or BD14_RS10975
   MetaNetX MNXR81382

6. 3-oxoacyl-[acyl-carrier-protein] reductase (n-C14:0), EC 1.1.1.100
   3-Oxotetradecanoyl-[acyl-carrier protein] + H+ + NADPH <-> (R)-3-Hydroxytetradecanoyl-[acyl-carrier protein] + NADP+  (cytosol)
   Genes: BD14_RS18310
   MetaNetX MNXR68185

7. 3-hydroxyacyl-[acyl-carrier-protein] dehydratase (n-C14:0), EC 4.2.1.59
   (R)-3-Hydroxytetradecanoyl-[acyl-carrier protein] -> H2O + trans-Tetradec-2-enoyl-[acyl-carrier protein]  (cytosol)
   MetaNetX MNXR68170

8. enoyl-[acyl-carrier-protein] reductase (NADH) (n-C14:0), EC 1.3.1.9
   H+ + NADH + trans-Tetradec-2-enoyl-[acyl-carrier protein] -> Myristoyl-ACP (n-C14:0ACP) + NAD+  (cytosol)
   Genes: BD14_RS17020
   MetaNetX MNXR68773

9. 3-oxoacyl-[acyl-carrier-protein] synthase (n-C16:0), EC 2.3.1.41
   H+ + Malonyl-[acyl-carrier protein] + Myristoyl-ACP (n-C14:0ACP) -> 3-Oxohexadecanoyl-[acyl-carrier protein] + acyl carrier protein + CO2  (cytosol)
   Genes: (BD14_RS18300 and BD14_RS18320) or BD14_RS10975
   MetaNetX MNXR81383

10. 3-oxoacyl-[acyl-carrier-protein] reductase (n-C16:0), EC 1.1.1.100
   3-Oxohexadecanoyl-[acyl-carrier protein] + H+ + NADPH <-> R-3-hydroxypalmitoyl-[acyl-carrier protein] + NADP+  (cytosol)
   Genes: BD14_RS18310
   MetaNetX MNXR68186

11. 3-hydroxyacyl-[acyl-carrier-protein] dehydratase (n-C16:0), EC 4.2.1.59
   R-3-hydroxypalmitoyl-[acyl-carrier protein] -> H2O + trans-Hexadec-2-enoyl-[acyl-carrier protein]  (cytosol)
   MetaNetX MNXR68172

12. enoyl-[acyl-carrier-protein] reductase (NADH) (n-C16:0), EC 1.3.1.9
   H+ + NADH + trans-Hexadec-2-enoyl-[acyl-carrier protein] -> NAD+ + Palmitoyl-ACP (n-C16:0ACP)  (cytosol)
   Genes: BD14_RS17020
   MetaNetX MNXR74372

13. 3-oxoacyl-[acyl-carrier-protein] synthase (n-C18:0), EC 2.3.1.41
   H+ + Malonyl-[acyl-carrier protein] + Palmitoyl-ACP (n-C16:0ACP) -> 3-Oxooctadecanoyl-[acyl-carrier protein] + acyl carrier protein + CO2  (cytosol)
   Genes: BD14_RS18320 and BD14_RS18300
   MetaNetX MNXR79893

14. 3-oxoacyl-[acyl-carrier-protein] reductase (n-C18:0), EC 1.1.1.100
   3-Oxooctadecanoyl-[acyl-carrier protein] + H+ + NADPH <-> (R)-3-Hydroxyoctadecanoyl-[acyl-carrier protein] + NADP+  (cytosol)
   Genes: BD14_RS18310
   MetaNetX MNXR27735

15. 3-hydroxyacyl-[acyl-carrier-protein] dehydratase (n-C18:0), EC 4.2.1.59
   (R)-3-Hydroxyoctadecanoyl-[acyl-carrier protein] -> H2O + trans-octadec-2-enoyl-[acyl-carrier protein]  (cytosol)
   MetaNetX MNXR27736

16. enoyl-[acyl-carrier-protein] reductase (NADH) (n-C18:0), EC 1.3.1.9
   H+ + NADH + trans-octadec-2-enoyl-[acyl-carrier protein] -> NAD+ + Octadecanoyl-ACP (n-C18:0ACP)  (cytosol)
   Genes: BD14_RS17020
   MetaNetX MNXR27738

17. 3-oxoacyl-[acyl-carrier-protein] synthase (n-C10:0), EC 2.3.1.41
   H+ + Malonyl-[acyl-carrier protein] + Octanoyl-ACP (n-C8:0ACP) -> 3-Oxodecanoyl-[acyl-carrier protein] + acyl carrier protein + CO2  (cytosol)
   Genes: (BD14_RS18300 and BD14_RS18320) or BD14_RS10975
   MetaNetX MNXR81380

18. 3-oxoacyl-[acyl-carrier-protein] reductase (n-C10:0), EC 1.1.1.100
   3-Oxodecanoyl-[acyl-carrier protein] + H+ + NADPH <-> (R)-3-Hydroxydecanoyl-[acyl-carrier protein] + NADP+  (cytosol)
   Genes: BD14_RS18310
   MetaNetX MNXR68183

19. 3-hydroxyacyl-[acyl-carrier-protein] dehydratase (n-C10:0), EC 4.2.1.59
   (R)-3-Hydroxydecanoyl-[acyl-carrier protein] -> H2O + trans-Dec-2-enoyl-[acyl-carrier protein]  (cytosol)
   MetaNetX MNXR68167

20. enoyl-[acyl-carrier-protein] reductase (NADH) (n-C10:0), EC 1.3.1.9
   H+ + NADH + trans-Dec-2-enoyl-[acyl-carrier protein] -> Decanoyl-ACP (n-C10:0ACP) + NAD+  (cytosol)
   Genes: BD14_RS17020
   MetaNetX MNXR68768

21. 3-oxoacyl-[acyl-carrier-protein] synthase (n-C12:0), EC 2.3.1.41
   Decanoyl-ACP (n-C10:0ACP) + H+ + Malonyl-[acyl-carrier protein] -> 3-Oxododecanoyl-[acyl-carrier protein] + acyl carrier protein + CO2  (cytosol)
   Genes: (BD14_RS18300 and BD14_RS18320) or BD14_RS10975
   MetaNetX MNXR81381

22. 3-oxoacyl-[acyl-carrier-protein] reductase (n-C12:0), EC 1.1.1.100
   3-Oxododecanoyl-[acyl-carrier protein] + H+ + NADPH <-> (R)-3-Hydroxydodecanoyl-[acyl-carrier protein] + NADP+  (cytosol)
   Genes: BD14_RS18310
   MetaNetX MNXR68184

23. 3-hydroxyacyl-[acyl-carrier-protein] dehydratase (n-C12:0), EC 4.2.1.59
   (R)-3-Hydroxydodecanoyl-[acyl-carrier protein] -> H2O + trans-Dodec-2-enoyl-[acyl-carrier protein]  (cytosol)
   MetaNetX MNXR68168

24. enoyl-[acyl-carrier-protein] reductase (NADH) (n-C12:0), EC 1.3.1.9
   H+ + NADH + trans-Dodec-2-enoyl-[acyl-carrier protein] -> Dodecanoyl-ACP (n-C12:0ACP) + NAD+  (cytosol)
   Genes: BD14_RS17020
   MetaNetX MNXR68770

25. 10-methyl-dodecanoyl-ACPmalonyl-[acyl-carrier-protein] C-acyltransferase (decarboxylating), EC 2.3.1.41
   10-methyl-dodecanoyl-ACP + H+ + Malonyl-[acyl-carrier protein] -> 12-methyl-3-oxo-tetra-decanoyl-ACP + acyl carrier protein + CO2  (cytosol)
   Genes: BD14_RS18320 and BD14_RS18300
   MetaNetX MNXR47558

26. 12-methyl-3-oxo-tetra-decanoyl-ACPNADP+ oxidoreductase, EC 1.1.1.100
   12-methyl-3-oxo-tetra-decanoyl-ACP + H+ + NADPH <-> 12-methyl-3-hydroxy-tetra-decanoyl-ACP + NADP+  (cytosol)
   Genes: BD14_RS18310
   MetaNetX MNXR27650

27. 12-methyl-3-hydroxy-tetra-decanoyl-ACP hydro-lyase, EC 4.2.1.59
   12-methyl-3-hydroxy-tetra-decanoyl-ACP -> 12-methyl-trans-tetra-dec-2-enoyl-ACP + H2O  (cytosol)
   MetaNetX MNXR27651

28. 12-methyl-trans-tetra-dec-2-enoyl-ACPNAD+ oxidoreductase (A-specific), EC 1.3.1.9
   12-methyl-trans-tetra-dec-2-enoyl-ACP + H+ + NADH -> 12-methyl-tetra-decanoyl-ACP + NAD+  (cytosol)
   Genes: BD14_RS17020
   MetaNetX MNXR27711

29. 12-methyl-tetra-decanoyl-ACPmalonyl-[acyl-carrier-protein] C-acyltransferase (decarboxylating), EC 2.3.1.41
   12-methyl-tetra-decanoyl-ACP + H+ + Malonyl-[acyl-carrier protein] -> 14-methyl-3-oxo-hexa-decanoyl-ACP + acyl carrier protein + CO2  (cytosol)
   Genes: BD14_RS18320 and BD14_RS18300
   MetaNetX MNXR47559

30. 14-methyl-3-oxo-hexa-decanoyl-ACPNADP+ oxidoreductase, EC 1.1.1.100
   14-methyl-3-oxo-hexa-decanoyl-ACP + H+ + NADPH <-> 14-methyl-3-hydroxy-hexa-decanoyl-ACP + NADP+  (cytosol)
   Genes: BD14_RS18310
   MetaNetX MNXR27654

31. 14-methyl-3-hydroxy-hexa-decanoyl-ACP hydro-lyase, EC 4.2.1.59
   14-methyl-3-hydroxy-hexa-decanoyl-ACP -> 14-methyl-trans-hexa-dec-2-enoyl-ACP + H2O  (cytosol)
   MetaNetX MNXR27655

32. 14-methyl-trans-hexa-dec-2-enoyl-ACPNAD+ oxidoreductase (A-specific), EC 1.3.1.9
   14-methyl-trans-hexa-dec-2-enoyl-ACP + H+ + NADH -> 14-methyl-hexa-decanoyl-ACP + NAD+  (cytosol)
   Genes: BD14_RS17020
   MetaNetX MNXR27712

33. 11-methyl-dodecanoyl-ACPmalonyl-[acyl-carrier-protein] C-acyltransferase (decarboxylating), EC 2.3.1.41
   11-methyl-dodecanoyl-ACP + H+ + Malonyl-[acyl-carrier protein] -> 13-methyl-3-oxo-tetra-decanoyl-ACP + acyl carrier protein + CO2  (cytosol)
   Genes: BD14_RS18320 and BD14_RS18300
   MetaNetX MNXR47565

34. 13-methyl-3-oxo-tetra-decanoyl-ACPNADP+ oxidoreductase, EC 1.1.1.100
   13-methyl-3-oxo-tetra-decanoyl-ACP + H+ + NADPH <-> 13-methyl-3-hydroxy-tetra-decanoyl-ACP + NADP+  (cytosol)
   Genes: BD14_RS18310
   MetaNetX MNXR27675

35. 13-methyl-3-hydroxy-tetra-decanoyl-ACP hydro-lyase, EC 4.2.1.59
   13-methyl-3-hydroxy-tetra-decanoyl-ACP -> 13-methyl-trans-tetra-dec-2-enoyl-ACP + H2O  (cytosol)
   MetaNetX MNXR27676

36. 13-methyl-trans-tetra-dec-2-enoyl-ACPNAD+ oxidoreductase (A-specific), EC 1.3.1.9
   13-methyl-trans-tetra-dec-2-enoyl-ACP + H+ + NADH -> 13-methyl-tetra-decanoyl-ACP + NAD+  (cytosol)
   Genes: BD14_RS17020
   MetaNetX MNXR27717

37. 13-methyl-tetra-decanoyl-ACPmalonyl-[acyl-carrier-protein] C-acyltransferase (decarboxylating), EC 2.3.1.41
   13-methyl-tetra-decanoyl-ACP + H+ + Malonyl-[acyl-carrier protein] -> 15-methyl-3-oxo-hexa-decanoyl-ACP + acyl carrier protein + CO2  (cytosol)
   Genes: BD14_RS18320 and BD14_RS18300
   MetaNetX MNXR47566

38. 15-methyl-3-oxo-hexa-decanoyl-ACPNADP+ oxidoreductase, EC 1.1.1.100
   15-methyl-3-oxo-hexa-decanoyl-ACP + H+ + NADPH <-> 15-methyl-3-hydroxy-hexa-decanoyl-ACP + NADP+  (cytosol)
   Genes: BD14_RS18310
   MetaNetX MNXR27679

39. 15-methyl-3-hydroxy-hexa-decanoyl-ACP hydro-lyase, EC 4.2.1.59
   15-methyl-3-hydroxy-hexa-decanoyl-ACP -> 15-methyl-trans-hexa-dec-2-enoyl-ACP + H2O  (cytosol)
   MetaNetX MNXR27680

40. 15-methyl-trans-hexa-dec-2-enoyl-ACPNAD+ oxidoreductase (A-specific), EC 1.3.1.9
   15-methyl-trans-hexa-dec-2-enoyl-ACP + H+ + NADH -> 15-methyl-hexa-decanoyl-ACP + NAD+  (cytosol)
   Genes: BD14_RS17020
   MetaNetX MNXR27718

41. 12-methyl-tridecanoyl-ACPmalonyl-[acyl-carrier-protein] C-acyltransferase (decarboxylating), EC 2.3.1.41
   12-methyl-tridecanoyl-ACP + H+ + Malonyl-[acyl-carrier protein] -> 14-methyl-3-oxo-pentadecanoyl-ACP + acyl carrier protein + CO2  (cytosol)
   Genes: BD14_RS18320 and BD14_RS18300
   MetaNetX MNXR47573

42. 14-methyl-3-oxo-pentadecanoyl-ACPNADP+ oxidoreductase, EC 1.1.1.100
   14-methyl-3-oxo-pentadecanoyl-ACP + H+ + NADPH <-> 14-methyl-3-hydroxy-pentadecanoyl-ACP + NADP+  (cytosol)
   Genes: BD14_RS18310
   MetaNetX MNXR27704

43. 2-methylpropionyl-ACPmalonyl-[acyl-carrier-protein] C-acyltransferase (decarboxylating), EC 2.3.1.41
   2-methylpropionyl-ACP,isobutyryl-ACP + H+ + Malonyl-[acyl-carrier protein] -> 4-methyl-3-oxo-pentanoyl-ACP + acyl carrier protein + CO2  (cytosol)
   Genes: BD14_RS18300 and BD14_RS18320
   MetaNetX MNXR47568

44. 4-methyl-3-oxo-pentanoyl-ACPNADP+ oxidoreductase, EC 1.1.1.100
   4-methyl-3-oxo-pentanoyl-ACP + H+ + NADPH <-> 4-methyl-3-hydroxy-pentanoyl-ACP + NADP+  (cytosol)
   Genes: BD14_RS18310
   MetaNetX MNXR27684

45. 3-methylbutanoyl-ACPmalonyl-[acyl-carrier-protein] C-acyltransferase (decarboxylating), EC 2.3.1.41
   3-methylbutanoyl-ACP,isovaleryl-ACP + H+ + Malonyl-[acyl-carrier protein] -> 5-methyl-3-oxo-hexanoyl-ACP + acyl carrier protein + CO2  (cytosol)
   Genes: BD14_RS18320 and BD14_RS18300
   MetaNetX MNXR47561

46. 5-methyl-3-oxo-hexanoyl-ACPNADP+ oxidoreductase, EC 1.1.1.100
   5-methyl-3-oxo-hexanoyl-ACP + H+ + NADPH <-> 5-methyl-3-hydroxy-hexanoyl-ACP + NADP+  (cytosol)
   Genes: BD14_RS18310
   MetaNetX MNXR27659

47. 5-methyl-3-hydroxy-hexanoyl-ACP hydro-lyase, EC 4.2.1.59
   5-methyl-3-hydroxy-hexanoyl-ACP -> 5-methyl-trans-hex-2-enoyl-ACP + H2O  (cytosol)
   MetaNetX MNXR27660

48. 5-methyl-trans-hex-2-enoyl-ACPNAD+ oxidoreductase (A-specific), EC 1.3.1.9
   5-methyl-trans-hex-2-enoyl-ACP + H+ + NADH -> 5-methyl-hexanoyl-ACP + NAD+  (cytosol)
   Genes: BD14_RS17020
   MetaNetX MNXR27713

49. 5-methyl-hexanoyl-ACPmalonyl-[acyl-carrier-protein] C-acyltransferase (decarboxylating), EC 2.3.1.41
   5-methyl-hexanoyl-ACP + H+ + Malonyl-[acyl-carrier protein] -> 7-methyl-3-oxo-octanoyl-ACP + acyl carrier protein + CO2  (cytosol)
   Genes: BD14_RS18320 and BD14_RS18300
   MetaNetX MNXR47562

50. 7-methyl-3-oxo-octanoyl-ACPNADP+ oxidoreductase, EC 1.1.1.100
   7-methyl-3-oxo-octanoyl-ACP + H+ + NADPH <-> 7-methyl-3-hydroxy-octanoyl-ACP + NADP+  (cytosol)
   Genes: BD14_RS18310
   MetaNetX MNXR27663

51. 7-methyl-3-hydroxy-octanoyl-ACP hydro-lyase, EC 4.2.1.59
   7-methyl-3-hydroxy-octanoyl-ACP -> 7-methyl-trans-oct-2-enoyl-ACP + H2O  (cytosol)
   MetaNetX MNXR27664

52. 7-methyl-trans-oct-2-enoyl-ACPNAD+ oxidoreductase (A-specific), EC 1.3.1.9
   7-methyl-trans-oct-2-enoyl-ACP + H+ + NADH -> 7-methyl-octanoyl-ACP + NAD+  (cytosol)
   Genes: BD14_RS17020
   MetaNetX MNXR27714

53. 7-methyl-octanoyl-ACPmalonyl-[acyl-carrier-protein] C-acyltransferase (decarboxylating), EC 2.3.1.41
   7-methyl-octanoyl-ACP + H+ + Malonyl-[acyl-carrier protein] -> 9-methyl-3-oxo-decanoyl-ACP + acyl carrier protein + CO2  (cytosol)
   Genes: BD14_RS18300 and BD14_RS18320
   MetaNetX MNXR47563

54. 9-methyl-3-oxo-decanoyl-ACPNADP+ oxidoreductase, EC 1.1.1.100
   9-methyl-3-oxo-decanoyl-ACP + H+ + NADPH <-> 9-methyl-3-hydroxy-decanoyl-ACP + NADP+  (cytosol)
   Genes: BD14_RS18310
   MetaNetX MNXR27667

55. 9-methyl-3-hydroxy-decanoyl-ACP hydro-lyase, EC 4.2.1.59
   9-methyl-3-hydroxy-decanoyl-ACP -> 9-methyl-trans-dec-2-enoyl-ACP + H2O  (cytosol)
   MetaNetX MNXR27668

56. 9-methyl-trans-dec-2-enoyl-ACPNAD+ oxidoreductase (A-specific), EC 1.3.1.9
   9-methyl-trans-dec-2-enoyl-ACP + H+ + NADH -> 9-methyl-decanoyl-ACP + NAD+  (cytosol)
   Genes: BD14_RS17020
   MetaNetX MNXR27715

57. 9-methyl-decanoyl-ACPmalonyl-[acyl-carrier-protein] C-acyltransferase (decarboxylating), EC 2.3.1.41
   9-methyl-decanoyl-ACP + H+ + Malonyl-[acyl-carrier protein] -> 11-methyl-3-oxo-dodecanoyl-ACP + acyl carrier protein + CO2  (cytosol)
   Genes: BD14_RS18320 and BD14_RS18300
   MetaNetX MNXR47564

58. 11-methyl-3-oxo-dodecanoyl-ACPNADP+ oxidoreductase, EC 1.1.1.100
   11-methyl-3-oxo-dodecanoyl-ACP + H+ + NADPH <-> 11-methyl-3-hydroxy-dodecanoyl-ACP + NADP+  (cytosol)
   Genes: BD14_RS18310
   MetaNetX MNXR27671

59. 11-methyl-3-hydroxy-dodecanoyl-ACP hydro-lyase, EC 4.2.1.59
   11-methyl-3-hydroxy-dodecanoyl-ACP -> 11-methyl-trans-dodec-2-enoyl-ACP + H2O  (cytosol)
   MetaNetX MNXR27672

60. 11-methyl-trans-dodec-2-enoyl-ACPNAD+ oxidoreductase (A-specific), EC 1.3.1.9
   11-methyl-trans-dodec-2-enoyl-ACP + H+ + NADH -> 11-methyl-dodecanoyl-ACP + NAD+  (cytosol)
   Genes: BD14_RS17020
   MetaNetX MNXR27716

61. 4-methyl-3-oxo-hexanoyl-ACPmalonyl-[acyl-carrier-protein] C-acyltransferase (decarboxylating), EC 2.3.1.41
   2-methylbutanoyl-ACP,2-methylbutyryl-ACP + H+ + Malonyl-[acyl-carrier protein] -> 4-methyl-3-oxo-hexanoyl-ACP + acyl carrier protein + CO2  (cytosol)
   Genes: BD14_RS18300 and BD14_RS18320
   MetaNetX MNXR47554

62. 4-methyl-3-oxo-hexanoyl-ACPNADP+ oxidoreductase, EC 1.1.1.100
   4-methyl-3-oxo-hexanoyl-ACP + H+ + NADPH <-> 4-methyl-3-hydroxy-hexanoyl-ACP + NADP+  (cytosol)
   Genes: BD14_RS18310
   MetaNetX MNXR27634

63. 4-methyl-3-hydroxy-hexanoyl-ACP hydro-lyase, EC 4.2.1.59
   4-methyl-3-hydroxy-hexanoyl-ACP -> 4-methyl-trans-hex-2-enoyl-ACP + H2O  (cytosol)
   MetaNetX MNXR27635

64. 4-methyl-trans-hex-2-enoyl-ACPNAD+ oxidoreductase (A-specific), EC 1.3.1.9
   4-methyl-trans-hex-2-enoyl-ACP + H+ + NADH -> 4-methyl-hexanoyl-ACP + NAD+  (cytosol)
   Genes: BD14_RS17020
   MetaNetX MNXR27707

65. 4-methyl-hexanoyl-ACPmalonyl-[acyl-carrier-protein] C-acyltransferase (decarboxylating), EC 2.3.1.41
   4-methyl-hexanoyl-ACP + H+ + Malonyl-[acyl-carrier protein] -> 6-methyl-3-oxo-octanoyl-ACP + acyl carrier protein + CO2  (cytosol)
   Genes: BD14_RS18300 and BD14_RS18320
   MetaNetX MNXR47555

66. 6-methyl-3-oxo-octanoyl-ACPNADP+ oxidoreductase, EC 1.1.1.100
   6-methyl-3-oxo-octanoyl-ACP + H+ + NADPH <-> 6-methyl-3-hydroxy-octanoyl-ACP + NADP+  (cytosol)
   Genes: BD14_RS18310
   MetaNetX MNXR27638

67. 6-methyl-3-hydroxy-octanoyl-ACP hydro-lyase, EC 4.2.1.59
   6-methyl-3-hydroxy-octanoyl-ACP -> 6-methyl-trans-oct-2-enoyl-ACP + H2O  (cytosol)
   MetaNetX MNXR27639

68. 6-methyl-trans-oct-2-enoyl-ACPNAD+ oxidoreductase (A-specific), EC 1.3.1.9
   6-methyl-trans-oct-2-enoyl-ACP + H+ + NADH -> 6-methyl-octanoyl-ACP + NAD+  (cytosol)
   Genes: BD14_RS17020
   MetaNetX MNXR27708

69. 6-methyl-octanoyl-ACPmalonyl-[acyl-carrier-protein] C-acyltransferase (decarboxylating), EC 2.3.1.41
   6-methyl-octanoyl-ACP + H+ + Malonyl-[acyl-carrier protein] -> 8-methyl-3-oxo-decanoyl-ACP + acyl carrier protein + CO2  (cytosol)
   Genes: BD14_RS18300 and BD14_RS18320
   MetaNetX MNXR47556

70. 8-methyl-3-oxo-decanoyl-ACPNADP+ oxidoreductase, EC 1.1.1.100
   8-methyl-3-oxo-decanoyl-ACP + H+ + NADPH <-> 8-methyl-3-hydroxy-decanoyl-ACP + NADP+  (cytosol)
   Genes: BD14_RS18310
   MetaNetX MNXR27642

71. 8-methyl-3-hydroxy-decanoyl-ACP hydro-lyase, EC 4.2.1.59
   8-methyl-3-hydroxy-decanoyl-ACP -> 8-methyl-trans-dec-2-enoyl-ACP + H2O  (cytosol)
   MetaNetX MNXR27643

72. 8-methyl-trans-dec-2-enoyl-ACPNAD+ oxidoreductase (A-specific), EC 1.3.1.9
   8-methyl-trans-dec-2-enoyl-ACP + H+ + NADH -> 8-methyl-decanoyl-ACP + NAD+  (cytosol)
   Genes: BD14_RS17020
   MetaNetX MNXR27709

73. 8-methyl-decanoyl-ACPmalonyl-[acyl-carrier-protein] C-acyltransferase (decarboxylating), EC 2.3.1.41
   8-methyl-decanoyl-ACP + H+ + Malonyl-[acyl-carrier protein] -> 10-methyl-3-oxo-dodecanoyl-ACP + acyl carrier protein + CO2  (cytosol)
   Genes: BD14_RS18320 and BD14_RS18300
   MetaNetX MNXR47557

74. 10-methyl-3-oxo-dodecanoyl-ACPNADP+ oxidoreductase, EC 1.1.1.100
   10-methyl-3-oxo-dodecanoyl-ACP + H+ + NADPH <-> 10-methyl-3-hydroxy-dodecanoyl-ACP + NADP+  (cytosol)
   Genes: BD14_RS18310
   MetaNetX MNXR27646

75. 10-methyl-3-hydroxy-dodecanoyl-ACP hydro-lyase, EC 4.2.1.59
   10-methyl-3-hydroxy-dodecanoyl-ACP -> 10-methyl-trans-dodec-2-enoyl-ACP + H2O  (cytosol)
   MetaNetX MNXR27647

76. 10-methyl-trans-dodec-2-enoyl-ACPNAD+ oxidoreductase (A-specific), EC 1.3.1.9
   10-methyl-trans-dodec-2-enoyl-ACP + H+ + NADH -> 10-methyl-dodecanoyl-ACP + NAD+  (cytosol)
   Genes: BD14_RS17020
   MetaNetX MNXR27710

77. 4-methyl-pentanoyl-ACPmalonyl-[acyl-carrier-protein] C-acyltransferase (decarboxylating), EC 2.3.1.41
   4-methyl-pentanoyl-ACP + H+ + Malonyl-[acyl-carrier protein] -> 6-methyl-3-oxo-heptanoyl-ACP + acyl carrier protein + CO2  (cytosol)
   Genes: BD14_RS18320 and BD14_RS18300
   MetaNetX MNXR47569

78. 6-methyl-3-oxo-heptanoyl-ACPNADP+ oxidoreductase, EC 1.1.1.100
   6-methyl-3-oxo-heptanoyl-ACP + H+ + NADPH <-> 6-methyl-3-hydroxy-heptanoyl-ACP + NADP+  (cytosol)
   Genes: BD14_RS18310
   MetaNetX MNXR27688

79. 3-oxoacyl-[acyl-carrier-protein] synthase (n-C6:0), EC 2.3.1.41
   Butyryl-ACP (n-C4:0ACP) + H+ + Malonyl-[acyl-carrier protein] -> 3-Oxohexanoyl-[acyl-carrier protein] + acyl carrier protein + CO2  (cytosol)
   Genes: (BD14_RS18320 and BD14_RS18300) or BD14_RS10975
   MetaNetX MNXR81385

80. 3-oxoacyl-[acyl-carrier-protein] reductase (n-C6:0), EC 1.1.1.100
   3-Oxohexanoyl-[acyl-carrier protein] + H+ + NADPH <-> (R)-3-Hydroxyhexanoyl-[acyl-carrier protein] + NADP+  (cytosol)
   Genes: BD14_RS18310
   MetaNetX MNXR68190

81. 3-hydroxyacyl-[acyl-carrier-protein] dehydratase (n-C6:0), EC 4.2.1.59
   (R)-3-Hydroxyhexanoyl-[acyl-carrier protein] -> H2O + trans-Hex-2-enoyl-[acyl-carrier protein]  (cytosol)
   MetaNetX MNXR68177

82. enoyl-[acyl-carrier-protein] reductase (NADH) (n-C6:0), EC 1.3.1.9
   H+ + NADH + trans-Hex-2-enoyl-[acyl-carrier protein] -> Hexanoyl-ACP (n-C6:0ACP) + NAD+  (cytosol)
   Genes: BD14_RS17020
   MetaNetX MNXR68780

83. 3-oxoacyl-[acyl-carrier-protein] synthase (n-C8:0), EC 2.3.1.41
   H+ + Hexanoyl-ACP (n-C6:0ACP) + Malonyl-[acyl-carrier protein] -> 3-Oxooctanoyl-[acyl-carrier protein] + acyl carrier protein + CO2  (cytosol)
   Genes: (BD14_RS18300 and BD14_RS18320) or BD14_RS10975
   MetaNetX MNXR81386

84. 3-oxoacyl-[acyl-carrier-protein] reductase (n-C8:0), EC 1.1.1.100
   3-Oxooctanoyl-[acyl-carrier protein] + H+ + NADPH <-> (R)-3-Hydroxyoctanoyl-[acyl-carrier protein] + NADP+  (cytosol)
   Genes: BD14_RS18310
   MetaNetX MNXR68191

85. 3-hydroxyacyl-[acyl-carrier-protein] dehydratase (n-C8:0), EC 4.2.1.59
   (R)-3-Hydroxyoctanoyl-[acyl-carrier protein] -> H2O + trans-Oct-2-enoyl-[acyl-carrier protein]  (cytosol)
   MetaNetX MNXR68178

86. enoyl-[acyl-carrier-protein] reductase (NADH) (n-C8:0), EC 1.3.1.9
   H+ + NADH + trans-Oct-2-enoyl-[acyl-carrier protein] -> NAD+ + Octanoyl-ACP (n-C8:0ACP)  (cytosol)
   Genes: BD14_RS17020
   MetaNetX MNXR68782

87. 6-methyl-heptanoyl-ACPmalonyl-[acyl-carrier-protein] C-acyltransferase (decarboxylating), EC 2.3.1.41
   6-methyl-heptanoyl-ACP + H+ + Malonyl-[acyl-carrier protein] -> 8-methyl-3-oxo-nonanoyl-ACP + acyl carrier protein + CO2  (cytosol)
   Genes: BD14_RS18300 and BD14_RS18320
   MetaNetX MNXR47570

88. 8-methyl-3-oxo-nonanoyl-ACPNADP+ oxidoreductase, EC 1.1.1.100
   8-methyl-3-oxo-nonanoyl-ACP + H+ + NADPH <-> 8-methyl-3-hydroxy-nonanoyl-ACP + NADP+  (cytosol)
   Genes: BD14_RS18310
   MetaNetX MNXR27692

89. 8-methyl-nonanoyl-ACPmalonyl-[acyl-carrier-protein] C-acyltransferase (decarboxylating), EC 2.3.1.41
   8-methyl-nonanoyl-ACP + H+ + Malonyl-[acyl-carrier protein] -> 10-methyl-3-oxo-undecanoyl-ACP + acyl carrier protein + CO2  (cytosol)
   Genes: BD14_RS18300 and BD14_RS18320
   MetaNetX MNXR47571

90. 10-methyl-3-oxo-undecanoyl-ACPNADP+ oxidoreductase, EC 1.1.1.100
   10-methyl-3-oxo-undecanoyl-ACP + H+ + NADPH <-> 10-methyl-3-hydroxy-undecanoyl-ACP + NADP+  (cytosol)
   Genes: BD14_RS18310
   MetaNetX MNXR27696

91. beta-ketoacyl-ACP synthase, EC 2.3.1.41
   Acetyl-ACP + H+ + Malonyl-[acyl-carrier protein] -> acyl carrier protein + Acetoacetyl-ACP + CO2  (cytosol)
   Genes: (BD14_RS18320 and BD14_RS18300) or BD14_RS10975
   MetaNetX MNXR83172

92. 3-oxoacyl-[acyl-carrier-protein] reductase (n-C4:0), EC 1.1.1.100
   Acetoacetyl-ACP + H+ + NADPH <-> (3R)-3-Hydroxyacyl-[acyl-carrier protein] + NADP+  (cytosol)
   Genes: BD14_RS18310
   MetaNetX MNXR74285

93. 3-hydroxyacyl-[acyl-carrier-protein] dehydratase (n-C4:0), EC 4.2.1.59
   (3R)-3-Hydroxyacyl-[acyl-carrier protein] -> But-2-enoyl-[acyl-carrier protein] + H2O  (cytosol)
   MetaNetX MNXR71008

94. enoyl-[acyl-carrier-protein] reductase (NADH) (n-C4:0), EC 1.3.1.9
   But-2-enoyl-[acyl-carrier protein] + H+ + NADH -> Butyryl-ACP (n-C4:0ACP) + NAD+  (cytosol)
   Genes: BD14_RS17020

95. 12-methyl-trans-tridec-2-enoyl-ACPNAD+ oxidoreductase (A-specific), EC 1.3.1.9
   12-methyl-trans-tridec-2-enoyl-ACP + H+ + NADH -> 12-methyl-tridecanoyl-ACP + NAD+  (cytosol)
   Genes: BD14_RS17020
   MetaNetX MNXR27723

96. 14-methyl-trans-pentadec-2-enoyl-ACPNAD+ oxidoreductase (A-specific), EC 1.3.1.9
   14-methyl-trans-pentadec-2-enoyl-ACP + H+ + NADH -> 14-methyl-pentadecanoyl-ACP + NAD+  (cytosol)
   Genes: BD14_RS17020
   MetaNetX MNXR27724

97. 4-methyl-trans-pent-2-enoyl-ACPNAD+ oxidoreductase (A-specific), EC 1.3.1.9
   4-methyl-trans-pent-2-enoyl-ACP + H+ + NADH -> 4-methyl-pentanoyl-ACP + NAD+  (cytosol)
   Genes: BD14_RS17020
   MetaNetX MNXR27719

98. 6-methyl-trans-hept-2-enoyl-ACPNAD+ oxidoreductase (A-specific), EC 1.3.1.9
   6-methyl-trans-hept-2-enoyl-ACP + H+ + NADH -> 6-methyl-heptanoyl-ACP + NAD+  (cytosol)
   Genes: BD14_RS17020
   MetaNetX MNXR27720

99. 8-methyl-trans-non-2-enoyl-ACPNAD+ oxidoreductase (A-specific), EC 1.3.1.9
   8-methyl-trans-non-2-enoyl-ACP + H+ + NADH -> 8-methyl-nonanoyl-ACP + NAD+  (cytosol)
   Genes: BD14_RS17020
   MetaNetX MNXR27721

100. 3-hydroxyacyl-CoA dehydratase (3-hydroxyisobutyryl-CoA), EC 4.2.1.17
   2-Methylprop-2-enoyl-CoA + H2O -> (S)-3-Hydroxyisobutyryl-CoA  (cytosol)
   Genes: BD14_RS03925 or BD14_RS10840
   MetaNetX MNXR32870

101. 2-Methylprop-2-enoyl-CoA (2-Methylbut-2-enoyl-CoA), EC 4.2.1.17
   2-methylcrotonoyl-CoA(4-) + H2O <-> (2S,3S)-3-hydroxy-2-methylbutanoyl-CoA(4-)  (cytosol)
   Genes: BD14_RS03925 or BD14_RS10840
   MetaNetX MNXR1873

102. 3-hydroxyacyl-CoA dehydrogenase (2-Methylacetoacetyl-CoA), EC 1.1.1.35
   (2S,3S)-3-hydroxy-2-methylbutanoyl-CoA(4-) + NAD+ <-> 2-methylacetoacetyl-CoA(4-) + H+ + NADH  (cytosol)
   Genes: (unknown gene and (BD14_RS03925 or BD14_RS10840)) or (BD14_RS03925 or BD14_RS10840)
   MetaNetX MNXR2909

103. Fatty-Acid- Coenzyme A Ligase (Tetradecanoate), EC 6.2.1.3
   ATP + CoA + tetradecanoate (n-C14:0) -> AMP + Diphosphate + Tetradecanoyl-CoA (n-C14:0CoA)  (cytosol)
   Genes: WP_001295492.1 or BD14_RS14635

104. C160 Fatty Acid Activation, EC 6.2.1.3
   ATP + CoA + Hexadecanoate (n-C16:0) -> AMP + Palmitoyl-CoA (n-C16:0CoA) + Diphosphate  (cytosol)
   Genes: WP_001295492.1 or BD14_RS14635

105. Fatty-Acid- Coenzyme A Ligase (Hexadecenoate)
   ATP + CoA + Hexadecenoate (n-C16:1) <-> AMP + Hexadecenoyl-CoA (n-C16:1CoA) + Diphosphate  (cytosol)
   Genes: WP_001295492.1 or BD14_RS14635
   MetaNetX MNXR99156

106. C180 Fatty Acid Activation, EC 6.2.1.3
   ATP + CoA + octadecanoate (n-C18:0) -> AMP + Diphosphate + Stearoyl-CoA (n-C18:0CoA)  (cytosol)
   Genes: WP_001295492.1 or BD14_RS14635

107. C181 Fatty Acid Activation, EC 6.2.1.3
   ATP + CoA + octadecenoate (n-C18:1) -> AMP + Octadecenoyl-CoA (n-C18:1CoA) + Diphosphate  (cytosol)
   Genes: WP_001295492.1 or BD14_RS14635

108. fatty-acid--CoA ligase (ANTEISO15), EC 6.2.1.3
   ATP + CoA + Fatty acid (Anteiso-C15:0) <-> fa4coa,Anteiso-C15:0 CoA Anteisopentadecanoyl-CoA + AMP + Diphosphate  (cytosol)
   Genes: BD14_RS14635 or WP_001295492.1
   MetaNetX MNXR27602

109. fatty-acid--CoA ligase (ANTEISO17), EC 6.2.1.3
   ATP + CoA + Fatty acid (Anteiso-C17:0) <-> fa12coa,Anteiso-C17:0 CoA Anteisoheptadecanoyl-CoA + AMP + Diphosphate  (cytosol)
   Genes: WP_001295492.1 or BD14_RS14635
   MetaNetX MNXR27605

110. fatty-acid--CoA ligase (ISO14), EC 6.2.1.3
   ATP + CoA + Fatty acid (Iso-C14:0) <-> AMP + fa1coa,Iso-C14:0 CoA Isotetradecanoyl-CoA + Diphosphate  (cytosol)
   Genes: BD14_RS14635 or WP_001295492.1
   MetaNetX MNXR27601

111. fatty-acid--CoA ligase (ISO15), EC 6.2.1.3
   ATP + CoA + Fatty acid (Iso-C15:0) <-> AMP + fa3coa,Iso-C15:0 CoA Isopentadecanoyl-CoA + Diphosphate  (cytosol)
   Genes: WP_001295492.1 or BD14_RS14635
   MetaNetX MNXR27603

112. fatty-acid--CoA ligase (ISO16), EC 6.2.1.3
   ATP + CoA + Fatty acid (iso-C16:0) <-> AMP + fa6coa,Iso-C16:0 CoA Isohexadecanoyl-CoA + Diphosphate  (cytosol)
   Genes: BD14_RS14635 or WP_001295492.1
   MetaNetX MNXR27604

113. fatty-acid--CoA ligase (ISO17), EC 6.2.1.3
   ATP + CoA + Fatty acid (Iso-C17:0) <-> AMP + fa11coa, Iso-C17:0 CoA Isoheptadecanoyl-CoA + Diphosphate  (cytosol)
   Genes: BD14_RS14635 or WP_001295492.1
   MetaNetX MNXR27606

114. 3-hydroxyacyl-CoA dehydrogenase (acetoacetyl-CoA), EC 1.1.1.35
   Acetoacetyl-CoA + H+ + NADH <-> (S)-3-hydroxybutanoyl-CoA(4-) + NAD+  (cytosol)
   Genes: (unknown gene and (BD14_RS03925 or BD14_RS10840)) or (BD14_RS03925 or BD14_RS10840)
   MetaNetX MNXR2899

115. 3-hydroxyacyl-CoA dehydratase (3-hydroxybutanoyl-CoA), EC 4.2.1.17
   (S)-3-hydroxybutanoyl-CoA(4-) <-> crotonoyl-CoA(4-) + H2O  (cytosol)
   Genes: BD14_RS10840 or BD14_RS03925
   MetaNetX MNXR1863

116. 3-hydroxyacyl-CoA dehydrogenase (3-oxohexanoyl-CoA), EC 1.1.1.35
   3-Oxohexanoyl-CoA + H+ + NADH <-> (S)-3-Hydroxyhexanoyl-CoA + NAD+  (cytosol)
   Genes: ((BD14_RS10840 or BD14_RS03925) and unknown gene) or (BD14_RS03925 or BD14_RS10840)
   MetaNetX MNXR2901

117. 3-hydroxyacyl-CoA dehydrogenase (3-oxooctanoyl-CoA), EC 1.1.1.35
   3-Oxooctanoyl-CoA + H+ + NADH <-> (S)-3-Hydroxyoctanoyl-CoA + NAD+  (cytosol)
   Genes: ((BD14_RS03925 or BD14_RS10840) and unknown gene) or (BD14_RS03925 or BD14_RS10840)
   MetaNetX MNXR2902

118. 3-hydroxyacyl-CoA dehydratase (3-hydroxyoctanoyl-CoA), EC 4.2.1.17
   (S)-3-Hydroxyoctanoyl-CoA <-> H2O + trans-Oct-2-enoyl-CoA  (cytosol)
   Genes: BD14_RS03925 or BD14_RS10840
   MetaNetX MNXR1867

119. 3-hydroxyacyl-CoA dehydrogenase (3-oxodecanoyl-CoA), EC 1.1.1.35
   3-Oxodecanoyl-CoA + H+ + NADH <-> (S)-3-Hydroxydecanoyl-CoA + NAD+  (cytosol)
   Genes: ((BD14_RS10840 or BD14_RS03925) and unknown gene) or (BD14_RS03925 or BD14_RS10840)
   MetaNetX MNXR2903

120. 3-hydroxyacyl-CoA dehydratase (3-hydroxydecanoyl-CoA), EC 4.2.1.17
   (S)-3-Hydroxydecanoyl-CoA <-> trans-Dec-2-enoyl-CoA + H2O  (cytosol)
   Genes: BD14_RS03925 or BD14_RS10840
   MetaNetX MNXR1868

121. 3-hydroxyacyl-CoA dehydrogenase (3-oxododecanoyl-CoA), EC 1.1.1.35
   3-Oxododecanoyl-CoA + H+ + NADH <-> (S)-3-Hydroxydodecanoyl-CoA + NAD+  (cytosol)
   Genes: (unknown gene and (BD14_RS10840 or BD14_RS03925)) or (BD14_RS10840 or BD14_RS03925)
   MetaNetX MNXR2904

122. 3-hydroxyacyl-CoA dehydratase (3-hydroxydodecanoyl-CoA), EC 4.2.1.17
   (S)-3-Hydroxydodecanoyl-CoA <-> trans-Dodec-2-enoyl-CoA + H2O  (cytosol)
   Genes: BD14_RS10840 or BD14_RS03925
   MetaNetX MNXR1869

123. 3-hydroxyacyl-CoA dehydrogenase (3-oxotetradecanoyl-CoA), EC 1.1.1.35
   3-Oxotetradecanoyl-CoA + H+ + NADH <-> (S)-3-Hydroxytetradecanoyl-CoA + NAD+  (cytosol)
   Genes: (unknown gene and (BD14_RS03925 or BD14_RS10840)) or (BD14_RS10840 or BD14_RS03925)
   MetaNetX MNXR2905

124. 3-hydroxyacyl-CoA dehydratase (3-hydroxytetradecanoyl-CoA), EC 4.2.1.17
   (S)-3-Hydroxytetradecanoyl-CoA <-> H2O + trans-Tetradec-2-enoyl-CoA  (cytosol)
   Genes: BD14_RS03925 or BD14_RS10840
   MetaNetX MNXR1870

125. 3-hydroxyacyl-CoA dehydrogenase (3-oxohexadecanoyl-CoA), EC 1.1.1.35
   3-oxopalmitoyl-CoA(4-) + H+ + NADH <-> (S)-3-Hydroxyhexadecanoyl-CoA + NAD+  (cytosol)
   Genes: (unknown gene and (BD14_RS03925 or BD14_RS10840)) or (BD14_RS10840 or BD14_RS03925)
   MetaNetX MNXR2906

126. 3-hydroxyacyl-CoA dehydratase (3-hydroxyhexadecanoyl-CoA), EC 4.2.1.17
   (S)-3-Hydroxyhexadecanoyl-CoA <-> H2O + trans-Hexadec-2-enoyl-CoA  (cytosol)
   Genes: BD14_RS10840 or BD14_RS03925
   MetaNetX MNXR1871

127. 3-hydroxyadipyl-CoA dehydrogenase (NADH), EC 1.1.1.35
   (3S)-3-Hydroxyadipyl-CoA + NAD+ -> H+ + NADH + 3-Oxoadipyl-CoA  (cytosol)
   Genes: ((BD14_RS10840 or BD14_RS03925) and unknown gene) or (BD14_RS10840 or BD14_RS03925)
   MetaNetX MNXR60328

128. Palmitoyl Coenzyme A Hydrolase
   docosanoylcoa + H2O <-> CoA + Behenic acid + H+  (cytosol)
   Genes: BD14_RS23305 or BD14_RS12060
   MetaNetX MNXR103463

129. Palmitoyl Coenzyme A Hydrolase, EC 3.1.2.2
   H2O + tetracosanoyl-CoA (n-C24:0CoA) <-> CoA + H+ + lignocerate  (cytosol)
   Genes: BD14_RS12060 or BD14_RS23305

130. RE3237
   H2O + nervonyl coenzyme A <-> CoA + H+ + nervonate  (cytosol)
   Genes: BD14_RS12060 or BD14_RS23305
   MetaNetX MNXR103843

131. RE3238
   11-cis-eicosenoyl-CoA + H2O <-> Eicosenoic acid + CoA + H+  (cytosol)
   Genes: BD14_RS12060 or BD14_RS23305
   MetaNetX MNXR103844

132. RE3239
   cis-13-docosenoyl-CoA + H2O <-> CoA + docosenoic acid (C22:1) + H+  (cytosol)
   Genes: BD14_RS23305 or BD14_RS12060
   MetaNetX MNXR103845